bin17.fa_assembly.RAST.mdl (vicru93/Community-scale-metabolic-modelling-in-AD): Ubiquinone and other terpenoid-quinone biosynthesis
Organism: an organism or community that the file does not name
12 reactions and 19 genes.
The model file names no subsystems; reactions are grouped by the subsystem or pathway that their identifiers have in BiGG, VMH, KEGG or MetaCyc, so a group may be only a fragment of its pathway.

1. rxn03397_c0, EC 2.1.1.201
   S-Adenosyl-L-methionine + 2-Octaprenyl-6-methoxy-1,4-benzoquinone → S-Adenosyl-homocysteine + H+ + 2-Octaprenyl-3-methyl-6-methoxy-1,4-benzoquinone  (cytosol)
   Genes: bin17.fa_assembly.RAST.CDS.763_mRNA and bin17.fa_assembly.RAST.CDS.763
   Rhea 27775, 44755; KEGG R04990; MetaNetX MNXR105158

2. L-Tyrosine:2-oxoglutarate aminotransferase (rxn00527_c0), EC 2.6.1.1, 2.6.1.5, 2.6.1.9, 2.6.1.57
   2-Oxoglutarate + L-Tyrosine ⇌ L-Glutamate + p-hydroxyphenylpyruvate  (cytosol)
   Genes: (bin17.fa_assembly.RAST.CDS.61 and bin17.fa_assembly.RAST.CDS.868 and bin17.fa_assembly.RAST.CDS.1476 and bin17.fa_assembly.RAST.CDS.868_mRNA and bin17.fa_assembly.RAST.CDS.1476_mRNA and bin17.fa_assembly.RAST.CDS.1599 and bin17.fa_assembly.RAST.CDS.61_mRNA) or bin17.fa_assembly.RAST.CDS.1599 or (bin17.fa_assembly.RAST.CDS.937_mRNA and bin17.fa_assembly.RAST.CDS.937)
   Rhea 15096; KEGG R00734; MetaNetX MNXR105000

3. chorismate pyruvate-lyase (4-hydroxybenzoate-forming) (rxn00966_c0), EC 4.1.3.40
   Chorismate → 4-Hydroxybenzoate + Pyruvate  (cytosol)
   Rhea 16506, 16508; KEGG R01302; MetaNetX MNXR96711

4. all-trans-octaprenyl-diphosphate:4-hydroxybenzoate 3-octaprenyltransferase (rxn03893_c0), EC 2.5.1.39, 2.5.1.-
   4-Hydroxybenzoate + Farnesylfarnesylgeraniol → 3-Octaprenyl-4-hydroxybenzoate + PPi + H+  (cytosol)
   Rhea 27783, 27785; KEGG R05615; MetaNetX MNXR100566

5. 3-octaprenyl-4-hydroxybenzoate carboxy-lyase (rxn03393_c0), EC 4.1.1.-
   H+ + 3-Octaprenyl-4-hydroxybenzoate → CO2 + 2-Octaprenylphenol  (cytosol)
   Rhea 27781, 27779; KEGG R04986; MetaNetX MNXR102201

6. Chorismate hydroxymutase (rxn01258_c0), EC 5.4.99.6, 5.4.4.2
   Chorismate → Isochorismate  (cytosol)
   Rhea 18988; KEGG R01717; MetaNetX MNXR100784

7. 2-succinyl-5-enolpyruvyl-6-hydroxy-3-cyclohexene-1-carboxylate synthase (rxn11702_c0), EC 2.2.1.9
   2-Oxoglutarate + H+ + Isochorismate → CO2 + 2-Succinyl-5-enolpyruvyl-6-hydroxy-3-cyclohexene-1-carboxylate  (cytosol)
   Genes: bin17.fa_assembly.RAST.CDS.1447_mRNA and bin17.fa_assembly.RAST.CDS.1447
   Rhea 25594, 25596; KEGG R08165; MetaNetX MNXR115179, MNXR104329

8. 2-succinyl-6-hydroxy-2,4-cyclohexadiene-1-carboxylate synthase (rxn11703_c0), EC 4.2.99.20
   2-Succinyl-5-enolpyruvyl-6-hydroxy-3-cyclohexene-1-carboxylate → Pyruvate + SHCHC  (cytosol)
   Rhea 25598, 25600; KEGG R08166; MetaNetX MNXR122756, MNXR111742

9. (1R,6R)-6-hydroxy-2-succinylcyclohexa-2,4-diene-1-carboxylate hydrolyase (2-succinylbenzoate-forming) (rxn02832_c0), EC 4.2.1.113
   SHCHC → H2O + Succinylbenzoate  (cytosol)
   Genes: bin17.fa_assembly.RAST.CDS.1456 and bin17.fa_assembly.RAST.CDS.1456_mRNA
   Rhea 10199, 10197; KEGG R04031; MetaNetX MNXR108605

10. O-Succinylbenzoate:CoA ligase (AMP-forming) (rxn02831_c0), EC 6.2.1.26
   ATP + CoA + Succinylbenzoate → PPi + AMP + H+ + Succinylbenzoyl-CoA  (cytosol)
   Genes: bin17.fa_assembly.RAST.CDS.1455_mRNA and bin17.fa_assembly.RAST.CDS.1455
   Rhea 17012, 17010; KEGG R04030; MetaNetX MNXR142014, MNXR104612

11. 4-(2-carboxyphenyl)-4-oxobutanoyl-CoA dehydratase (cyclizing) (rxn05024_c0), EC 4.1.3.36
   H+ + Succinylbenzoyl-CoA → H2O + 1,4-Dihydroxy-2-naphthoyl-CoA  (cytosol)
   Genes: bin17.fa_assembly.RAST.CDS.1446 and bin17.fa_assembly.RAST.CDS.1446_mRNA
   Rhea 26563, 26565; KEGG R07263; MetaNetX MNXR110946, MNXR142124

12. S-adenosyl-L-methionine:3-(all-trans-octaprenyl)benzene-1,2-diol 2-O-methyltransferase (rxn03395_c0), EC 2.1.1.222
   S-Adenosyl-L-methionine + 2-Octaprenyl-6-hydroxyphenol → S-Adenosyl-homocysteine + H+ + 2-Octaprenyl-6-methoxyphenol  (cytosol)
   Rhea 27773, 27771; KEGG R04988; MetaNetX MNXR102170